Phenylalanine, tyrosine and tryptophan biosynthesis in Campylobacter ureolyticus RIGS 9880
Subsystem of KBase model GCF_001190755.1, a genome-scale metabolic model of Campylobacter ureolyticus RIGS 9880. It holds 18 reactions and 14 genes.
The model file names no subsystems; reactions are grouped by the subsystem or pathway that their identifiers have in BiGG, VMH, KEGG or MetaCyc, so a group may be only a fragment of its pathway.

1. ATP:shikimate 3-phosphotransferase, EC 2.7.1.71
   ATP + Shikimate <=> ADP + H+ + 3-phosphoshikimate  (cytosol)
   Genes: CUREO_RS06755

2. Phosphoenolpyruvate:3-phosphoshikimate 5-O-(1-carboxyvinyl)-transferase, EC 2.5.1.19
   Phosphoenolpyruvate + 3-phosphoshikimate <=> Phosphate + 5-O--1-Carboxyvinyl-3-phosphoshikimate  (cytosol)
   Genes: CUREO_RS01800

3. 5-O-(1-Carboxyvinyl)-3-phosphoshikimate phosphate-lyase (chorismate-forming), EC 4.2.3.5
   5-O--1-Carboxyvinyl-3-phosphoshikimate => Phosphate + Chorismate  (cytosol)
   Genes: CUREO_RS07505

4. Chorismate pyruvate-lyase (amino-accepting), EC 4.1.3.27
   L-Glutamine + Chorismate => Pyruvate + L-Glutamate + H+ + Anthranilate  (cytosol)

5. N-(5-Phospho-D-ribosyl)anthranilate:pyrophosphate phosphoribosyl-transferase, EC 2.4.2.18
   Anthranilate + PRPP => PPi + H+ + N-5-phosphoribosyl-anthranilate  (cytosol)

6. N-(5-Phospho-beta-D-ribosyl)anthranilate ketol-isomerase, EC 5.3.1.24
   N-5-phosphoribosyl-anthranilate <=> 1-(2-carboxyphenylamino)-1-deoxyribulose 5-phosphate  (cytosol)
   Genes: CUREO_RS02615

7. 1-(2-Carboxyphenylamino)-1-deoxy-D-ribulose-5-phosphate carboxy-lyase(cyclizing), EC 4.1.1.48
   H+ + 1-(2-carboxyphenylamino)-1-deoxyribulose 5-phosphate => H2O + CO2 + Indoleglycerol phosphate  (cytosol)
   Genes: CUREO_RS04915

8. (1S,2R)-1-C-(indol-3-yl)glycerol 3-phosphate D-glyceraldehyde-3-phosphate-lyase, EC 4.1.2.8, 4.2.1.20
   Indoleglycerol phosphate <=> Glyceraldehyde3-phosphate + indol  (cytosol)
   Genes: CUREO_RS02605 and CUREO_RS02610

9. L-serine hydro-lyase (adding indole; L-tryptophan-forming), EC 4.2.1.122, 4.2.1.20
   L-Serine + indol => H2O + L-Tryptophan  (cytosol)
   Genes: CUREO_RS02605 and CUREO_RS02610

10. Chorismate pyruvatemutase, EC 5.4.99.5
   Chorismate => Prephenate  (cytosol)

11. Prephenate:NAD+ oxidoreductase(decarboxylating), EC 1.3.1.12
   NAD + Prephenate => NADH + CO2 + p-hydroxyphenylpyruvate  (cytosol)
   Genes: CUREO_RS01340

12. Prephenate:NADP+ oxidoreductase(decarboxylating), EC 1.3.1.13
   NADP + Prephenate => NADPH + CO2 + p-hydroxyphenylpyruvate  (cytosol)
   Genes: CUREO_RS01340

13. prephenate hydro-lyase (decarboxylating; phenylpyruvate-forming), EC 4.2.1.51, 4.2.1.91
   H+ + Prephenate => H2O + CO2 + Phenylpyruvate  (cytosol)
   Genes: CUREO_RS07280

14. L-arogenate:2-oxoglutarate aminotransferase, EC 2.6.1.57, 2.6.1.78
   Oxaloacetate + Pretyrosine <=> L-Aspartate + Prephenate  (cytosol)
   Genes: CUREO_RS07275

15. Shikimate:NADP+ 3-oxidoreductase, EC 1.1.1.25, 1.1.1.282
   NADP + Shikimate <=> NADPH + H+ + 3-Dehydroshikimate  (cytosol)
   Genes: CUREO_RS06990

16. Phosphoenolpyruvate:D-erythrose-4-phosphate C-(1-carboxyvinyl)transferase (phosphate hydrolysing, 2-carboxy-2-oxoethyl-forming), EC 2.5.1.54, 4.1.2.15
   H2O + Phosphoenolpyruvate + D-Erythrose4-phosphate => Phosphate + DAHP  (cytosol)
   Genes: CUREO_RS04570

17. 2-Dehydro-3-deoxy-D-arabino-heptonate 7-phosphate phosphate-lyase (cyclyzing), EC 4.2.3.4
   DAHP => Phosphate + 5-Dehydroquinate  (cytosol)
   Genes: CUREO_RS03815

18. 3-Dehydroquinate hydro-lyase, EC 4.2.1.10
   5-Dehydroquinate => H2O + 3-Dehydroshikimate  (cytosol)
   Genes: CUREO_RS01430

Genes: CUREO_RS02605, CUREO_RS02610, CUREO_RS06755, CUREO_RS01340, CUREO_RS03815, CUREO_RS06990, CUREO_RS07280, CUREO_RS07505, CUREO_RS07275, CUREO_RS02615, CUREO_RS01800, CUREO_RS01430, CUREO_RS04570, CUREO_RS04915